One subsystem of AGORA2 Escherichia coli O104 H4 str 11 4632 C1, a genome-scale metabolic model of Escherichia coli O104 H4 str 11 4632 C1, version 2.01: 6 reactions and 2 genes.

1. 7-alpha-hydroxysteroid dehydrogenase
   Cholate + Nicotinamide adenine dinucleotide ⇌ 3alpha,12alpha-Dihydroxy-7-oxo-5beta-cholanate + proton + Nicotinamide adenine dinucleotide - reduced  (cytosol)

2. 7-alpha hydroxysteroid dehydrogenase, NAD+ dependent, cholate specific, periplasmatic
   Cholate [periplasm] + Nicotinamide adenine dinucleotide [cytosol] ⇌ 3alpha,12alpha-Dihydroxy-7-oxo-5beta-cholanate [periplasm] + proton [cytosol] + Nicotinamide adenine dinucleotide - reduced [cytosol]

3. 7-alpha hydroxysteroid dehydrogenase, NAD+ dependent, chenodeoxycholate specific, periplasmatic
   chenodeoxycholate [periplasm] + Nicotinamide adenine dinucleotide [cytosol] ⇌ 7-Dehydrochenodeoxycholate [periplasm] + proton [cytosol] + Nicotinamide adenine dinucleotide - reduced [cytosol]

4. Glycodeoxycholate hydrolysis by bile salt hydrolase (EC 3.5.1.24), periplasmatic
   Glycodeoxycholic Acid + Water → deoxycholic acid + Glycine + proton  (periplasm)

5. rxn03289
   3alpha,7alpha,12alpha,24-Tetrahydroxy-5beta-cholestanoyl-CoA + Nicotinamide adenine dinucleotide ⇌ 3alpha,7alpha,12alpha-trihydroxy-24-oxo-5beta-cholestan-26-oyl-CoA(4-) + proton + Nicotinamide adenine dinucleotide - reduced  (cytosol)
   Genes: EUKG_RS03955 or EUKG_RS20305

6. Taurodeoxycholate hydrolysis by bile salt hydrolase (EC 3.5.1.24), periplasmatic
   Water + Taurodeoxycholic acid → deoxycholic acid + Taurine  (periplasm)

Genes: EUKG_RS03955, EUKG_RS20305

Subsystem: Bile acid metabolism